One subsystem of TRUNC_070 (petemeng/metagenomics-best-practices), a genome-scale metabolic model of an organism or community that the file does not name: 3 reactions and 1 gene.

reaction | equation | compartment | EC | gene rule | PMID
formaldehyde thf binding | Formaldehyde + Tetrahydrofolate => H2O + 5-10-Methylenetetrahydrofolate | cytosol | - | - | -
5,10-methylenetetrahydrofolate:NADP+ oxidoreductase | NADP + 5-10-Methylenetetrahydrofolate <=> NADPH + 5-10-Methenyltetrahydrofolate | cytosol | 1.5.1.5 | TRUNC_070__k141_31077_36 | -
5,10-Methenyltetrahydrofolate 5-hydrolase(decyclizing) | H2O + 5-10-Methenyltetrahydrofolate <=> H+ + 10-Formyltetrahydrofolate | cytosol | 3.5.4.9 | TRUNC_070__k141_31077_36 | -

Subsystem: formaldehyde oxidation VII (THF pathway)